output (mishakula-group/BioEMMA_article): aerobic respiration II (cytochrome c) (yeast)
Organism: an organism or community that the file does not name
12 reactions and 23 genes.

reaction | equation | compartment | EC | gene rule | PMID
rxn12750_c0: ubiquinol---cytochrome-c reductase | 2 Cytochrome c3+ [extracellular space] + Ubiquinol-8 [extracellular space] -> 2 H+ [cytosol] + 2 Cytochrome c2+ [extracellular space] + Ubiquinone-8 [extracellular space] | several | 7.1.1.8, 1.10.2.2 | GJPNBCKF_00926 or GJPNBCKF_00927 | -
rxn00058_c0: Ferrocytochrome-c:oxygen oxidoreductase | 4 H+ + O2 + 4 Cytochrome c2+ -> 2 H2O + 4 Cytochrome c3+ | cytosol | 1.9.3.1 | GJPNBCKF_02502 | -
rxn06106_c0: Ubiquinol:ferricytochrome-c oxidoreductase | 2 Cytochrome c3+ + QH2 -> 2 H+ + 2 Cytochrome c2+ + Q | cytosol | 7.1.1.8, 1.10.2.2 | GJPNBCKF_00926 or GJPNBCKF_00927 | -
rxn10044_c0: cytochrome-c reductase (menaquinol 7: 3 protons) | H+ [cytosol] + 2 Cytochrome c3+ [cytosol] + mql7 [cytosol] <-> 2 Cytochrome c2+ [cytosol] + 3 H+ [extracellular space] + Menaquinone 7 [cytosol] | several | 7.1.1.8, 1.10.2.2 | GJPNBCKF_00926 or GJPNBCKF_00927 | -
rxn06108_c0: NADH:ubiquinone oxidoreductase | H+ + NADH + Q -> NAD + QH2 | cytosol | 1.6.5.9 | (GJPNBCKF_01001 and GJPNBCKF_01002 and GJPNBCKF_01003 and GJPNBCKF_01005 and (GJPNBCKF_01006 or GJPNBCKF_01013) and GJPNBCKF_01007 and GJPNBCKF_01008 and GJPNBCKF_01009 and GJPNBCKF_01010 and GJPNBCKF_01011 and GJPNBCKF_01012 and GJPNBCKF_01385) or GJPNBCKF_03154 | -
rxn13689_c0: cytochrome-c reductase (ubiquinol8: 4 protons translocated) | 2 Cytochrome c3+ [cytosol] + Ubiquinol-8 [cytosol] -> 2 Cytochrome c2+ [cytosol] + 2 H+ [extracellular space] + Ubiquinone-8 [cytosol] | several | 7.1.1.8, 1.10.2.2 | GJPNBCKF_00926 or GJPNBCKF_00927 | -
rxn08527_c0: fumarate reductase | Fumarate + Menaquinol 8 -> Succinate + Menaquinone 8 | cytosol | 1.3.5.1 | GJPNBCKF_01846 and GJPNBCKF_01847 and (GJPNBCKF_01849 or GJPNBCKF_03647 or GJPNBCKF_03648) | -
rxn09272_c0: fumarate reductase complex (i.e. FRD, involved in anaerobic respiration, repressed in aerobic respiration) | Succinate + Ubiquinone-8 -> Fumarate + Ubiquinol-8 | cytosol | 1.3.5.1 | (GJPNBCKF_01293 or GJPNBCKF_01849 or GJPNBCKF_03647 or GJPNBCKF_03648) and GJPNBCKF_01846 and GJPNBCKF_01847 | -
rxn08528_c0: fumarate reductase | Fumarate + 2-Demethylmenaquinol 8 -> Succinate + 2-Demethylmenaquinone 8 | cytosol | 1.3.5.1 | GJPNBCKF_01846 and GJPNBCKF_01847 and (GJPNBCKF_01849 or GJPNBCKF_03647 or GJPNBCKF_03648) | -
rxn09417_c0: Succinic dehydrogenase | Succinate + Ubiquinone-6 -> Fumarate + Ubiquinol-6 | cytosol | 1.3.5.1 | (GJPNBCKF_01293 or GJPNBCKF_01849 or GJPNBCKF_03647 or GJPNBCKF_03648) and GJPNBCKF_01846 and GJPNBCKF_01847 | -
rxn13706_c0: succinate dehydrogenase (menaquinol 7:0 proton) | Fumarate [cytosol] + mql7 [extracellular space] <-> Succinate [cytosol] + Menaquinone 7 [extracellular space] | several | 1.3.5.1 | GJPNBCKF_01846 and GJPNBCKF_01847 and (GJPNBCKF_01849 or GJPNBCKF_03647 or GJPNBCKF_03648) | -
rxn13707_c0: succinate dehydrogenase (methylmenaquinol 7: 0proton) | Fumarate [cytosol] + methymenaquinol 7 [extracellular space] -> Succinate [cytosol] + methylmenaquinone 7 [extracellular space] | several | 1.3.5.1 | GJPNBCKF_01846 and GJPNBCKF_01847 and (GJPNBCKF_01849 or GJPNBCKF_03647 or GJPNBCKF_03648) | -

Genes: GJPNBCKF_02502, GJPNBCKF_00926, GJPNBCKF_00927, GJPNBCKF_01001, GJPNBCKF_01002, GJPNBCKF_01003, GJPNBCKF_01005, GJPNBCKF_01006, GJPNBCKF_01013, GJPNBCKF_01007, GJPNBCKF_01008, GJPNBCKF_01009, GJPNBCKF_01010, GJPNBCKF_01011, GJPNBCKF_01012, GJPNBCKF_01385, GJPNBCKF_03154, GJPNBCKF_01846, GJPNBCKF_01847, GJPNBCKF_01849, GJPNBCKF_03647, GJPNBCKF_03648, GJPNBCKF_01293